Arginine and proline metabolism in an organism or community that the file does not name
Subsystem of Model Exported from COBRA Toolbox (LucianaMartins26/DielModels), a genome-scale metabolic model of an organism or community that the file does not name. It holds 46 reactions and 68 genes.
The model file names no subsystems; reactions are grouped by the subsystem or pathway that their identifiers have in BiGG, VMH, KEGG or MetaCyc, so a group may be only a fragment of its pathway.

reaction | equation | compartment | EC | gene rule | PMID
R00557: L-Arginine,NADPH:oxygen oxidoreductase (nitric-oxide-forming) | 3 H+ + 3 NADPH + 4 Oxygen + 2 L_Arginine -> 4 H2O + 3 NADP+ + 2 L_Citrulline + 2 Nitric oxide | cytosol | - | 102577659 | -
R09107: N-acetyl-L-citrulline amidohydrolase | H2O + N_Acetyl_L_citrulline <-> L_Citrulline + Acetate | cytosol | - | 102596243 and 102595902 and 102596574 | -
R00135: rxn05776 | H2O <-> L_Proline | cytosol | - | 102589237 | -
R00671: L-Ornithine ammonia-lyase(cyclizing) | L_Ornithine <-> NH3 + L_Proline | cytosol | - | - | -
R01248: L-Proline:NAD+ 5-oxidoreductase | NAD+ + L_Proline <-> NADH + H+ + (S)_1_Pyrroline_5_carboxylate | cytosol | - | 102593772 | -
R01251: L-Proline:NADP+ 5-oxidoreductase | NADP+ + L_Proline <-> H+ + NADPH + (S)_1_Pyrroline_5_carboxylate | cytosol | - | 102593772 | -
R01253: L-proline:(acceptor) oxidoreductase | L_Proline + an oxidized electron carrier <-> (S)_1_Pyrroline_5_carboxylate + Reduced acceptor | cytosol | - | - | -
R10507: Proline dehydrogenase | L_Proline + FAD <-> (S)_1_Pyrroline_5_carboxylate + FADH2 | cytosol | - | 102588395 and 102588726 | -
R01252: L-Proline,2-oxoglutarate:oxygen oxidoreductase (4-hydroxylating) | 2_Oxoglutarate + Oxygen + L_Proline -> CO2 + Succinate + trans_4_Hydroxy_L_proline | cytosol | - | 102580816 and 102578911 and 102596044 and 102605813 and 102591988 and 102603525 and 102591537 and 102581670 and 102579923 and 102599198 and 102587844 and 102593414 and 102604428 | -
R03291: trans-4-Hydroxy-L-proline:NAD+ 5-oxidoreductase | NAD+ + trans_4_Hydroxy_L_proline <-> NADH + H+ + L_1_Pyrroline_3_hydroxy_5_carboxylate | cytosol | - | 102593772 | -
R03293: trans-4-Hydroxy-L-proline:NADP+ 5-oxidoreductase | NADP+ + trans_4_Hydroxy_L_proline <-> H+ + NADPH + L_1_Pyrroline_3_hydroxy_5_carboxylate | cytosol | - | 102593772 | -
R04444: L-1-Pyrroline-3-hydroxy-5-carboxylate:NAD+ oxidoreductase | 2 H2O + NAD+ + L_1_Pyrroline_3_hydroxy_5_carboxylate <-> NADH + H+ + L_erythro_4_Hydroxyglutamate | cytosol | - | 102588923 | -
R04445: L-1-Pyrroline-3-hydroxy-5-carboxylate:NADP+ oxidoreductase | 2 H2O + NADP+ + L_1_Pyrroline_3_hydroxy_5_carboxylate <-> H+ + NADPH + L_erythro_4_Hydroxyglutamate | cytosol | - | 102588923 | -
R05052: L-erythro-4-Hydroxyglutamate:2-oxoglutarate aminotransferase | 2_Oxoglutarate + L_erythro_4_Hydroxyglutamate <-> L_Glutamate + D_4_Hydroxy_2_oxoglutarate | cytosol | - | 102605614 or (102579446 and 102589321) or (102591539 and 102605189) | -
R00667: L-Ornithine:2-oxo-acid aminotransferase | 2_Oxoglutarate + L_Ornithine <-> L_Glutamate + L_Glutamate 5_semialdehyde | cytosol | - | 102582999 | -
R00245: L-Glutamate 5-semialdehyde:NAD+ oxidoreductase | H2O + NAD+ + L_Glutamate 5_semialdehyde -> L_Glutamate + NADH + H+ | cytosol | - | 102588923 | -
R02282: N2-Acetyl-L-ornithine:L-glutamate N-acetyltransferase | L_Glutamate + N_Acetylornithine <-> L_Ornithine + N_Acetyl_L_glutamate | cytosol | - | 102586102 | -
R00670: L-Ornithine carboxy-lyase | L_Ornithine -> CO2 + Putrescine | cytosol | - | 102584472 | -
R01152: N-Carbamoylputrescine amidohydrolase | H2O + N_Carbamoylputrescine <-> NH3 + CO2 + Putrescine | cytosol | - | 102600318 | -
R01154: Acetyl-CoA:alkane-alpha,omega-diamine N-acetyltransferase | Putrescine + Acetyl_CoA <-> CoA + N_Acetylputrescine | cytosol | - | - | -
R04025: N-Acetylputrescine:oxygen | H2O + Oxygen + N_Acetylputrescine <-> NH3 + N4_Acetylaminobutanal + Hydrogen peroxide | cytosol | - | - | -
R05050: N4-Acetylaminobutanal:NAD+ oxidoreductase | H2O + NAD+ + N4_Acetylaminobutanal -> NADH + H+ + 4_Acetamidobutanoate | cytosol | - | (102591315 and 102591095 and 102587253 and 102601322 and 102588058 and 102597448 and 102594797 and 102596127) or 102598345 | -
R01398: Carbamoyl-phosphate:L-ornithine carbamoyltransferase | L_Ornithine + Carbamoyl phosphate -> Orthophosphate + L_Citrulline | cytosol | - | 102591304 and 102598576 | -
R02649: ATP:N-acetyl-L-glutamate 5-phosphotransferase | ATP + N_Acetyl_L_glutamate -> ADP + N_Acetyl_L_glutamate 5_phosphate | cytosol | - | 102589347 | -
R03443: N-Acetyl-L-glutamate-5-semialdehyde:NADP+ 5-oxidoreductase | H+ + NADPH + N_Acetyl_L_glutamate 5_phosphate -> NADP+ + Orthophosphate + N_Acetyl_L_glutamate 5_semialdehyde | cytosol | - | 102583061 | -
R02283: N2-Acetyl-L-ornithine:2-oxoglutarate aminotransferase | L_Glutamate + N_Acetyl_L_glutamate 5_semialdehyde -> 2_Oxoglutarate + N_Acetylornithine | cytosol | - | 102578694 | -
R00669: N2-Acetyl-L-ornithine amidohydrolase | H2O + N_Acetylornithine -> L_Ornithine + Acetate | cytosol | - | (102596243 and 102595902 and 102596574) or (102590216 and 102593106) | -
R07245: carbamoyl-phosphate:N2-acetyl-L-ornithine carbamoyltransferase | Carbamoyl phosphate + N_Acetylornithine <-> Orthophosphate + N_Acetyl_L_citrulline | cytosol | - | - | -
R00239: ATP:L-glutamate 5-phosphotransferase | L_Glutamate + ATP <-> ADP + L_Glutamyl 5_phosphate | cytosol | - | 102582423 and 102594541 | -
R03313: L-Glutamate-5-semialdehyde:NADP+ 5-oxidoreductase (phosphorylationg) | NADP+ + Orthophosphate + L_Glutamate 5_semialdehyde <-> H+ + NADPH + L_Glutamyl 5_phosphate | cytosol | - | 102582423 and 102594541 | -
R00259: Acetyl-CoA:L-glutamate N-acetyltransferase | L_Glutamate + Acetyl_CoA -> N_Acetyl_L_glutamate + CoA | cytosol | - | 102586102 or (102598178 and 102590492) | -
R05051: L-erythro-4-Hydroxyglutamate:NAD+ oxidoreductase | H2O + NAD+ + L_4_Hydroxyglutamate semialdehyde <-> NADH + H+ + L_erythro_4_Hydroxyglutamate | cytosol | - | 102588923 | -
R04443: L-1-Pyrroline-3-hydroxy-5-carboxylate spontaneous conversion to L-4-Hydroxyglutamate semialdehyde, mitochondrial | H2O + L_1_Pyrroline_3_hydroxy_5_carboxylate <-> L_4_Hydroxyglutamate semialdehyde | cytosol | - | - | -
R00566: L-Arginine carboxy-lyase | L_Arginine -> CO2 + Agmatine | cytosol | - | 102596487 and 102600980 | -
R01416: Agmatine iminohydrolase | H2O + Agmatine -> NH3 + N_Carbamoylputrescine | cytosol | - | 102601245 | -
R03180: 4-Guanidinobutanamide amidohydrolase | H2O + 4_Guanidinobutanamide -> NH3 + 4_Guanidinobutanoate | cytosol | - | 102592174 and 102579686 and 107063080 | -
R00558: L-Arginine,NADPH:oxygen oxidoreductase (nitric-oxide-forming) | H+ + NADPH + Oxygen + L_Arginine <-> H2O + NADP+ + N_(omega)_Hydroxyarginine | cytosol | - | 102577659 | -
R00111: N-(omega)-Hydroxyarginine,NADPH:oxygen oxidoreductase(nitric-oxide-forming) | H+ + NADPH + 2 Oxygen + 2 N_(omega)_Hydroxyarginine -> 2 H2O + NADP+ + 2 L_Citrulline + 2 Nitric oxide | cytosol | - | 102577659 | -
R00551: L-Arginine amidinohydrolase | H2O + L_Arginine -> L_Ornithine + Urea | cytosol | - | 102601935 and 102601598 | -
R00774: Urea:carbon-dioxide ligase (ADP-forming) | ATP + Urea + HCO3 <-> ADP + Orthophosphate + Urea_1_carboxylate | cytosol | - | - | -
R00005: Urea-1-carboxylate amidohydrolase | H2O + Urea_1_carboxylate <-> 2 NH3 + 2 CO2 | cytosol | - | - | -
R09076: poylamine oxidase | H2O + Oxygen + Spermine <-> Hydrogen peroxide + Spermidine + 3_Aminopropanal | cytosol | - | (102603548 and 102597076 and 102605774 and 102579310) or 102581392 or (102594410 and 102605222 and 102591553 and 102598184) | -
R01914: Spermidine:(acceptor) oxidoreductase | H2O + Oxygen + Spermidine -> Hydrogen peroxide + 1,3_Diaminopropane + 4_Aminobutyraldehyde | cytosol | - | 102581392 | -
R01986: 4-Aminobutyraldehyde:NAD+ oxidoreductase | H2O + NADP+ + 4_Aminobutyraldehyde -> H+ + NADPH + 4_Aminobutanoate | cytosol | - | (102591315 and 102591095 and 102587253 and 102601322 and 102588058 and 102597448 and 102594797 and 102596127) or 102598345 | -
R02549: 4-aminobutanal:NAD+ 1-oxidoreductase | H2O + NAD+ + 4_Aminobutyraldehyde -> NADH + H+ + 4_Aminobutanoate | cytosol | - | (102591315 and 102591095 and 102587253 and 102601322 and 102588058 and 102597448 and 102594797 and 102596127) or 102598345 | -
R09077: AtPAO3 | H2O + Oxygen + Spermidine -> Putrescine + Hydrogen peroxide + 3_Aminopropanal | cytosol | - | 102594410 and 102605222 and 102591553 and 102598184 | -

Genes: 102588923, 102577659, 102582999, 102584472, 102593772, 102580816, 102578911, 102596044, 102605813, 102591988, 102603525, 102591537, 102581670, 102579923, 102599198, 102587844, 102593414, 102604428, 102591304, 102598576, 102586102, 102582423, 102594541, 102591315, 102591095, 102587253, 102601322, 102588058, 102597448, 102594797, 102596127, 102598345, 102605614, 102579446, 102589321, 102591539, 102605189, 102589237, 102596487, 102600980, 102600318, 102592174, 102579686, 107063080, 102588395, 102588726, 102598178, 102590492, 102596243, 102595902, 102596574, 102590216, 102593106, 102601245, 102581392, 102578694, 102589347, 102583061, 102601935, 102601598, 102603548, 102597076, 102605774, 102579310, 102594410, 102605222, 102591553, 102598184